HS_578T (SysBioChalmers/EnzymeConstrained_humanModels): Propanoate metabolism
Organism: Homo sapiens
13 reactions and 32 genes.

- ATP + CoA + propanoate -> AMP + PPi + propanoyl-CoA in the cytosol. HMR_0153 (EC 6.2.1.17, 6.2.1.1, 3.1.2.2), encoded by ACSS2. PMID 11013297, 10843999, 11150295, 1924964, 2009071, 7341659.
- AMP + H+ + propanoyl-CoA <-> CoA + propinol adenylate in the cytosol. HMR_4331 (EC 6.2.1.17, 6.2.1.1), encoded by ACSS2. PMID 10843999, 1924964, 2009071, 2884217, 7341659.
- 2-oxobutyrate + CoA + NAD+ -> CO2 + NADH + propanoyl-CoA in the mitochondria. HMR_3800 (EC 1.2.7.2), encoded by BCKDHB and DLD and DBT and BCKDHA. PMID 2649080, 283398, 3718468, 9381974.
- FAD + propanoyl-CoA -> acrylyl-CoA + FADH2 in the mitochondria. HMR_3212 (EC 1.3.99.3), encoded by ACAD10 or ACADM or ACADS or ACAD8 or ACAD9 or ACADSB or ACAD11.
- AMP + PPi + propanoyl-CoA <-> ATP + CoA + propanoate in the mitochondria. HMR_3797 (EC 6.2.1.17), encoded by ACSS2. PMID 10843999, 11150295, 1924964, 2009071, 7341659.
- ATP + H+ + propanoate <-> PPi + propinol adenylate in the mitochondria. HMR_4460 (EC 6.2.1.1, 6.2.1.17), encoded by ACSS2. PMID 10843999, 1924964, 2009071, 2884217, 7341659.
- 2 propanoyl-CoA <-> CoA + 2-Methyl-3-Oxo-Valeryl Coenzyme A in the mitochondria. Formation of 2-Methyl-3-Oxo-Valeryl Coa (EC 2.3.1.9), encoded by ACAT1.
- ATP + H+ + propanoate -> PPi + propinol adenylate in the cytosol. HMR_4459 (EC 6.2.1.1, 6.2.1.17), encoded by ACSS2. PMID 10843999, 1924964, 2009071, 2884217, 7341659.
- 3-hydroxypropionyl-CoA + H2O -> CoA + H+ + hydracrylate in the mitochondria. HMR_4741 (EC 3.1.2.4), encoded by HIBCH. PMID 10989434, 8188708, 8824301.
- hydracrylate + NAD+ -> 3-oxopropanoate + H+ + NADH in the mitochondria. HMR_4497 (EC 1.1.1.59), encoded by DHCR24. PMID 13672942.
- 3-oxopropanoate + CoA + NAD+ -> acetyl-CoA + CO2 + NADH in the mitochondria. HMR_4282 (EC 1.2.1.18, 1.2.1.27), encoded by ALDH6A1. PMID 10989432, 1527093, 2768248, 4285894.
- 3-hydroxypropionyl-CoA + NADP+ <-> H+ + NADPH + 3-oxopropionyl-CoA in the mitochondria. HMR 9804 (EC 1.1.1.-), encoded by HSD3B7 or DHRS2 or HTATIP2 or RDH10 or CBR4 or CTBP1 or RDH13 or BDH2 or HSD11B1L or WWOX or AKR1C1 or ADH5 or AKR1B10 or HSD17B11 or HSD17B8 or RDH14.
- ATP + CoA + propanoate -> ADP + Pi + propanoyl-CoA in the cytosol. Acetate Coenzyme A Ligase (ADP-Forming) (EC 6.2.1.13), encoded by ACSS2. PMID 10843999.

Genes: ACSS2, ACAD10, ACADM, ACADS, ACAD8, ACAD9, ACADSB, ACAD11, BCKDHB, DLD, DBT, BCKDHA, ALDH6A1, DHCR24, HIBCH, HSD3B7, DHRS2, HTATIP2, RDH10, CBR4, CTBP1, RDH13, BDH2, HSD11B1L, WWOX, AKR1C1, ADH5, AKR1B10, HSD17B11, HSD17B8, RDH14, ACAT1